YL58 (AGStecher/OMM12-Resource): erythro-tetrahydrobiopterin biosynthesis I
Organism: Blautia producta
5 reactions and 1 gene.

1. GTP 7,8-8,9-dihydrolase (rxn00299_c0), EC 3.5.4.16
   H2O + GTP => 2 H+ + Formate + 7,8-Dihydroneopterin 3'-triphosphate  (cytosol)
   Genes: QQQ94484_1

2. formamidopyrimidine nucleoside triphosphate amidohydrolase (rxn03419_c0), EC 3.5.4.16
   H2O + Formamidopyrimidine nucleoside triphosphate <=> H+ + Formate + 2,5-Diaminopyrimidine nucleoside triphosphate  (cytosol)
   Genes: QQQ94484_1

3. 2,5-Diaminopyrimidine nucleoside triphosphate mutase (rxn03421_c0), EC 3.5.4.16
   2,5-Diaminopyrimidine nucleoside triphosphate <=> 2,5-Diamino-6-(5'-triphosphoryl-3',4'-trihydroxy-2'-oxopentyl)- amino-4-oxopyrimidine  (cytosol)
   Genes: QQQ94484_1

4. 2-Amino-4-hydroxy-6-(erythro-1,2,3-trihydroxypropyl) dihydropteridine triphosphate hydrolase (rxn03174_c0), EC 3.5.4.16
   2,5-Diamino-6-(5'-triphosphoryl-3',4'-trihydroxy-2'-oxopentyl)- amino-4-oxopyrimidine => H2O + 7,8-Dihydroneopterin 3'-triphosphate  (cytosol)
   Genes: QQQ94484_1

5. GTP 8,9-hydrolase (rxn00302_c0), EC 3.5.4.16
   H2O + GTP => H+ + Formamidopyrimidine nucleoside triphosphate  (cytosol)
   Genes: QQQ94484_1